# De Novo Triacylglycerol Biosynthesis TG(10:0/i-16:0/18:0) (SMP0032184, PW033083)

Organism: Homo sapiens
Category: Metabolite Pathway / Metabolic

## Summary
A triglyceride (TG, triacylglycerol, TAG, or triacylglyceride) is an ester derived from glycerol and three fatty acids. Triglycerides are the main constituents of body fat in humans and other animals, as well as vegetable fat. They are also present in the blood to enable the bidirectional transference of adipose fat and blood glucose from the liver, and are a major component of human skin oils. (Wikipedia) De novo biosynthesis of triglycerides is also known as the phosphatidic acid pathway, and it is mainly associated with the liver and adipose tissue. All membrane-localized enzymes are coloured dark green in the image. First, dihydroxyacetone phosphate (or glycerone phosphate) from glycolysis is used by the cytosolic enzyme glycerol-3-phosphate dehydrogenase [NAD(+)] to synthesize sn-glycerol 3-phosphate. Second, the mitochondrial outer membrane enzyme glycerol-3-phosphate acyltransferase esterifies an acyl-group to the sn-1 position of sn-glycerol 3-phosphate to form 1-acyl-sn-glycerol 3-phosphate (lysophosphatidic acid or LPA). The next three steps are localized to the endoplasmic reticulum membrane. The enzyme 1-acyl-sn-glycerol-3-phosphate acyltransferase converts LPA into phosphatidic acid (1,2-diacyl-sn-glycerol 3-phosphate) by esterifying an acyl-group to the sn-2 position of the glycerol backbone. Next, magnesium-dependent phosphatidate phosphatase catalyzes the conversion of phosphatidic acid into diacylglycerol. Last, the enzyme diacylglycerol O-acyltransferase synthesizes triacylglycerol from diacylglycerol and a fatty acyl-CoA.

## Proteins
Glycerol-3-phosphate acyltransferase 1, mitochondrial (GPAM, Q9HCL2); Glycerol-3-phosphate dehydrogenase [NAD(+)], cytoplasmic (GPD1, P21695); 1-acyl-sn-glycerol-3-phosphate acyltransferase alpha (AGPAT1, Q99943); Diacylglycerol O-acyltransferase 1 (DGAT1, O75907); Phosphatidate phosphatase LPIN1 (LPIN1, Q14693)

## Metabolites
Coenzyme A; DG(10:0/i-16:0/0:0); Decanoyl-CoA; Dihydroxyacetone phosphate; Glycerol 3-phosphate; Hydrogen Ion; Isohexadecanoyl-CoA; LPA(10:0/0:0); NAD; NADH; PA(10:0/i-16:0); Phosphate; Stearoyl-CoA; TG(10:0/i-16:0/18:0); Water

## Steps
1. NADH + Dihydroxyacetone phosphate + Hydrogen Ion => NAD + Glycerol 3-phosphate; catalysed by Glycerol-3-phosphate dehydrogenase [NAD(+)], cytoplasmic (GPD1)
2. Decanoyl-CoA + Glycerol 3-phosphate => Coenzyme A + LPA(10:0/0:0); catalysed by Glycerol-3-phosphate acyltransferase 1, mitochondrial (GPAM)
3. Isohexadecanoyl-CoA + LPA(10:0/0:0) => Coenzyme A + PA(10:0/i-16:0); catalysed by 1-acyl-sn-glycerol-3-phosphate acyltransferase alpha (AGPAT1)
4. Water + PA(10:0/i-16:0) => DG(10:0/i-16:0/0:0) + Phosphate; catalysed by Phosphatidate phosphatase LPIN1 (LPIN1)
5. Stearoyl-CoA + DG(10:0/i-16:0/0:0) => Coenzyme A + TG(10:0/i-16:0/18:0); catalysed by Diacylglycerol O-acyltransferase 1 (DGAT1)

## Linked pathways
Glycolysis via Dihydroxyacetone phosphate

## References
PMID 18238778, PMID 21873652, PMID 16214399, PMID 8944226, PMID 24549054, PMID 7772607, PMID 14702039, PMID 17974005